Path2Models BMID000000142761: Benzoate degradation
Organism: Streptococcus pyogenes MGAS1882
3 reactions and 5 genes.
The model assigns no subsystems; reactions are grouped by the KEGG pathway of their KEGG reaction, so a group may be only a fragment of its pathway. Arrows are two-way because the pipeline did not curate directions.

reaction | equation | compartment | EC | gene rule | PMID
MNXR341_i: Acetyl-CoA:acetyl-CoA C-acetyltransferase | CoA + acetoacetyl-CoA(4-) ⇌ 2 acetyl-CoA(4-) | intracellular | 2.3.1.16, 2.3.1.9 | MGAS1882_0155 or MGAS1882_0458 or MGAS1882_1301 | -
MNXR353_i: acetaldehyde:NAD+ oxidoreductase (CoA-acetylating) | H(+) + NADH(2-) + acetyl-CoA(4-) ⇌ CoA + acetaldehyde + NAD(+) | intracellular | 1.2.1.10 | MGAS1882_0060 | -
MNXR59574_i: R03966 | (3E)-2-oxohex-3-enedioate ⇌ (3E)-2-oxohex-3-enedioate | intracellular | 5.3.2.-, 5.3.2.6 | MGAS1882_0856 | -